# Cardiolipin Biosynthesis CL(i-12:0/14:0/i-15:0/16:0) (SMP0675988)

Organism: Rattus norvegicus
Category: Metabolite Pathway / Metabolic
Propagated by homology from SMP0231147

## Description
Cardiolipin (CL) is an important component of the inner mitochondrial membrane where it constitutes about 20% of the total lipid composition. It is essential for the optimal function of numerous enzymes that are involved in mitochondrial energy metabolism (Wikipedia). Cardiolipin biosynthesis occurs mainly in the mitochondria, but there also exists an alternative synthesis route for CDP-diacylglycerol that takes place in the endoplasmic reticulum. This second route may supplement this pathway. All membrane-localized enzymes are coloured dark green in the image. First, dihydroxyacetone phosphate (or glycerone phosphate) from glycolysis is used by the cytosolic enzyme glycerol-3-phosphate dehydrogenase [NAD(+)] to synthesize sn-glycerol 3-phosphate. Second, the mitochondrial outer membrane enzyme glycerol-3-phosphate acyltransferase esterifies an acyl-group to the sn-1 position of sn-glycerol 3-phosphate to form 1-acyl-sn-glycerol 3-phosphate (lysophosphatidic acid or LPA). Third, the enzyme 1-acyl-sn-glycerol-3-phosphate acyltransferase converts LPA into phosphatidic acid (PA or 1,2-diacyl-sn-glycerol 3-phosphate) by esterifying an acyl-group to the sn-2 position of the glycerol backbone. PA is then transferred to the inner mitochondrial membrane to continue cardiolipin synthesis. Fourth, magnesium-dependent phosphatidate cytidylyltransferase catalyzes the conversion of PA into CDP-diacylglycerol. Fifth, CDP-diacylglycerol--glycerol-3-phosphate 3-phosphatidyltransferase synthesizes phosphatidylglycerophosphate (PGP). Sixth, phosphatidylglycerophosphatase and protein-tyrosine phosphatase dephosphorylates PGP to form phosphatidylglycerol (PG). Last, cardiolipin synthase catalyzes the synthesis of cardiolipin by transferring a phosphatidyl group from a second CDP-diacylglycerol to PG. It requires a divalent metal cation cofactor.

## References
PMID 15057822, PMID 22673903, PMID 15489334, PMID 15632090